Nucleotide sugars metabolism in Acinetobacter baumannii strain 470.1866
Subsystem of iCN718 strain model 470.1866, a genome-scale metabolic model of Acinetobacter baumannii strain 470.1866. It holds 5 reactions and 1 gene.

reaction | equation | compartment | EC | gene rule | PMID
Glucose-1-phosphate thymidylyltransferase | DTTP C10H13N2O14P3 + D-Glucose 1-phosphate + H+ → DTDPglucose + Diphosphate | cytosol | 2.7.7.24 | - | -
DTDPglucose 4,6-dehydratase | DTDPglucose → DTDP-4-dehydro-6-deoxy-D-glucose + H2O | cytosol | 4.2.1.46 | - | -
DTDP-4-dehydrorhamnose 3,5-epimerase | DTDP-4-dehydro-6-deoxy-D-glucose → DTDP-4-dehydro-6-deoxy-L-mannose | cytosol | 5.1.3.13 | - | -
DTDP-4-dehydrorhamnose reductase | DTDP-4-dehydro-6-deoxy-L-mannose + H+ + Nicotinamide adenine dinucleotide phosphate - reduced → DTDP-L-rhamnose + Nicotinamide adenine dinucleotide phosphate | cytosol | 1.1.1.133 | - | -
UDPglucose 4-epimerase | DTDPglucose ⇌ Dtdp-galactose | cytosol | - | ABAYE1562 | -